One subsystem of Bilophila wadsworthia 3_1_6 (Venkateshwaran-32/microbiome_butyrate_production_research-), a genome-scale metabolic model of Bilophila wadsworthia 3_1_6: 17 reactions and 18 genes.

- D-Arabinose 5-phosphate + H2O + Phosphoenolpyruvate <=> 3-Deoxy-D-manno-octulosonate 8-phosphate + phosphate in the cytoplasm. 3-deoxy-D-manno-octulosonic-acid 8-phosphate synthease, reversible (EC 2.5.1.55), encoded by 563192.3.peg.1607.
- H2O + 3-Deoxy-D-manno-octulosonate 8-phosphate => 3-Deoxy-D-manno-2-octulosonate + phosphate in the cytoplasm. 3-deoxy-manno-octulosonate-8-phosphatase (EC 3.1.3.45), encoded by 563192.3.peg.1606.
- CTP + 3-Deoxy-D-manno-2-octulosonate => CMP-3-deoxy-D-manno-octulosonate + Diphosphate in the cytoplasm. 3-deoxy-manno-octulosonate cytidylyltransferase (EC 2.7.7.38), encoded by 563192.3.peg.2317 or 563192.3.peg.3995.
- CMP-3-deoxy-D-manno-octulosonate + KDO-lipid IV(A) <=> CMP + H+ + KDO(2)-lipid IV(A) in the cytoplasm. 3-deoxy-D-manno-octulosonic acid transferase (EC 2.4.99.13), encoded by 563192.3.peg.2614.
- CMP-3-deoxy-D-manno-octulosonate + 2,3,23-Tetrakis(beta-hydroxymyristoyl)-D-glucosaminyl-1,6-beta-D-glucosamine 1,4-bisphosphate => CMP + H+ + KDO-lipid IV(A) in the cytoplasm. 3-deoxy-D-manno-octulosonic acid transferase (EC 2.4.99.12), encoded by 563192.3.peg.2614.
- Sedoheptulose 7-phosphate <=> D-Glycero-D-manno-heptose 7-phosphate in the cytoplasm. sedoheptulose 7-phosphate isomerase (reversible) (EC 5.3.1.-), encoded by 563192.3.peg.3284.
- ATP + D-Glycero-D-manno-heptose 7-phosphate => ADP + D-Glycero-D-manno-heptose 1,7-bisphosphate + H+ in the cytoplasm. D-glycero-D-manno-heptose 7-phosphate kinase (EC 2.7.1.167, 2.7.7.70), encoded by 563192.3.peg.1136 or 563192.3.peg.2351.
- D-Glycero-D-manno-heptose 1,7-bisphosphate + H2O => D-Glycero-D-manno-heptose 1-phosphate + phosphate in the cytoplasm. D-glycero-D-manno-heptose 1,7-bisphosphate phosphatase (EC 3.1.3.82, 3.1.3.83), encoded by 563192.3.peg.2206.
- ATP + D-Glycero-D-manno-heptose 1-phosphate + H+ => ADP-D-glycero-D-manno-heptose + Diphosphate in the cytoplasm. D-glycero-D-manno-hepose 1-phosphate adenyltransferase (EC 2.7.1.167, 2.7.7.70), encoded by 563192.3.peg.1136 or 563192.3.peg.2351.
- ADP-D-glycero-D-manno-heptose => ADP-L-glycero-D-manno-heptose in the cytoplasm. ADP-D-glycero-D-manno-heptose epimerase (EC 5.1.3.20), encoded by 563192.3.peg.3972.
- ADP-L-glycero-D-manno-heptose + heptosyl-kdo2-lipidA => ADP + H+ + heptosyl-heptosyl-kdo2-lipidA in the cytoplasm. heptosyltransferase II (LPS core synthesis) (EC 2.4.1.-), encoded by 563192.3.peg.2664 or 563192.3.peg.3187.
- ADP-L-glycero-D-manno-heptose + phospho-heptosyl-heptosyl-kdo2-lipidA => ADP + H+ + heptosyl-phospho-heptosyl-heptosyl-kdo2-lipidA in the cytoplasm. heptosyltransferase III (LPS core synthesis) (EC 2.4.1.-), encoded by 563192.3.peg.767.
- dTDP-4-dehydro-6-deoxy-L-mannose(2-) + H+ + NADPH <=> dTDP-L-rhamnose + NADP+ in the cytoplasm. dTDP-4-dehydrorhamnose reductase, reversible (EC 1.1.1.133), encoded by 563192.3.peg.707.
- H2O + UDP-3-O-(3-hydroxytetradecanoyl)-N-acetylglucosamine => acetate + UDP-3-O-(3-hydroxytetradecanoyl)-D-glucosamine in the cytoplasm. UDP-3-O-acetylglucosamine deacetylase (EC 3.5.1.108), encoded by 563192.3.peg.3960.
- (R)-3-Hydroxytetradecanoyl-[acyl-carrier protein] + UDP-3-O-(3-hydroxytetradecanoyl)-D-glucosamine => acyl carrier protein + H+ + UDP-2,3-bis(3-hydroxytetradecanoyl)glucosamine in the cytoplasm. UDP-3-O-(3-hydroxymyristoyl)glucosamine acyltransferase (EC 2.3.1.191), encoded by 563192.3.peg.3306.
- 2,3-Bis(3-hydroxytetradecanoyl)-beta-D-glucosaminyl 1-phosphate + UDP-2,3-bis(3-hydroxytetradecanoyl)glucosamine => H+ + Lipid A Disaccharide + UDP in the cytoplasm. Lipid A disaccaride synthase (EC 2.4.1.182), encoded by 563192.3.peg.705.
- ATP + Lipid A Disaccharide => ADP + H+ + 2,3,23-Tetrakis(beta-hydroxymyristoyl)-D-glucosaminyl-1,6-beta-D-glucosamine 1,4-bisphosphate in the cytoplasm. Tetraacyldisaccharide 4kinase (EC 2.7.1.130), encoded by 563192.3.peg.3926.

Genes: 563192.3.peg.3972, 563192.3.peg.2614, 563192.3.peg.1136, 563192.3.peg.2351, 563192.3.peg.2206, 563192.3.peg.2664, 563192.3.peg.3187, 563192.3.peg.767, 563192.3.peg.2317, 563192.3.peg.3995, 563192.3.peg.1606, 563192.3.peg.1607, 563192.3.peg.705, 563192.3.peg.3284, 563192.3.peg.707, 563192.3.peg.3926, 563192.3.peg.3306, 563192.3.peg.3960

Subsystem: Lipopolysaccharide biosynthesis